Cardiolipin Biosynthesis CL(8:0/8:0/16:0/a-17:0) (SMP0345873)

Organism: Mus musculus
Category: Metabolite Pathway / Metabolic

Summary:
Cardiolipin (CL) is an important component of the inner mitochondrial membrane where it constitutes about 20% of the total lipid composition. It is essential for the optimal function of numerous enzymes that are involved in mitochondrial energy metabolism (Wikipedia). Cardiolipin biosynthesis occurs mainly in the mitochondria, but there also exists an alternative synthesis route for CDP-diacylglycerol that takes place in the endoplasmic reticulum. This second route may supplement this pathway. All membrane-localized enzymes are coloured dark green in the image. First, dihydroxyacetone phosphate (or glycerone phosphate) from glycolysis is used by the cytosolic enzyme glycerol-3-phosphate dehydrogenase [NAD(+)] to synthesize sn-glycerol 3-phosphate. Second, the mitochondrial outer membrane enzyme glycerol-3-phosphate acyltransferase esterifies an acyl-group to the sn-1 position of sn-glycerol 3-phosphate to form 1-acyl-sn-glycerol 3-phosphate (lysophosphatidic acid or LPA). Third, the enzyme 1-acyl-sn-glycerol-3-phosphate acyltransferase converts LPA into phosphatidic acid (PA or 1,2-diacyl-sn-glycerol 3-phosphate) by esterifying an acyl-group to the sn-2 position of the glycerol backbone. PA is then transferred to the inner mitochondrial membrane to continue cardiolipin synthesis. Fourth, magnesium-dependent phosphatidate cytidylyltransferase catalyzes the conversion of PA into CDP-diacylglycerol. Fifth, CDP-diacylglycerol--glycerol-3-phosphate 3-phosphatidyltransferase synthesizes phosphatidylglycerophosphate (PGP). Sixth, phosphatidylglycerophosphatase and protein-tyrosine phosphatase dephosphorylates PGP to form phosphatidylglycerol (PG). Last, cardiolipin synthase catalyzes the synthesis of cardiolipin by transferring a phosphatidyl group from a second CDP-diacylglycerol to PG. It requires a divalent metal cation cofactor.

References:
PMID 3027100, PMID 3755721, PMID 3015943, PMID 1721057, PMID 16682971, PMID 16141072